Path2Models BMID000000142174: Pentose phosphate pathway
Organism: Lactobacillus amylovorus (strain GRL 1118)
16 reactions and 13 genes.
The model assigns no subsystems; reactions are grouped by the KEGG pathway of their KEGG reaction, so a group may be only a fragment of its pathway. Arrows are two-way because the pipeline did not curate directions.

1. D-fructose-1,6-bisphosphate D-glyceraldehyde-3-phosphate-lyase (glycerone-phosphate-forming) (MNXR2184_i), EC 4.1.2.13
   D-fructofuranose 1,6-bisphosphate(4-) ⇌ D-glyceraldehyde 3-phosphate + glycerone phosphate  (intracellular)
   Genes: LAB52_RS07890

2. ATP:D-fructose-6-phosphate 1-phosphotransferase (MNXR39694_i), EC 2.7.1.11
   H(+) + D-fructofuranose 1,6-bisphosphate(4-) + ADP ⇌ ATP + beta-D-fructofuranose 6-phosphate(2-)  (intracellular)
   Genes: pfkA

3. alpha-D-Glucose 6-phosphate ketol-isomerase (MNXR35757_i), EC 5.3.1.9
   beta-D-fructofuranose 6-phosphate(2-) ⇌ alpha-D-glucose 6-phosphate(2-)  (intracellular)
   Genes: LAB52_RS03880

4. alpha-D-Glucose 6-phosphate ketol-isomerase (MNXR6501_i), EC 5.1.3.15, 5.3.1.9
   alpha-D-glucose 6-phosphate(2-) ⇌ beta-D-glucose 6-phosphate(2-)  (intracellular)
   Genes: LAB52_RS03880

5. D-glucose-6-phosphate:NADP+ 1-oxidoreductase (MNXR2456_i), EC 1.1.1.49
   H(+) + 6-O-phosphono-D-glucono-1,5-lactone + NADPH ⇌ NADP(+) + beta-D-glucose 6-phosphate(2-)  (intracellular)
   Genes: zwf

6. 6-phospho-D-gluconate:NADP+ 2-oxidoreductase (decarboxylating) (MNXR2793_i), EC 1.1.1.-, 1.1.1.44
   CO(2) + D-ribulose 5-phosphate(2-) + NADPH ⇌ 6-phosphonatooxy-D-gluconate + NADP(+)  (intracellular)
   Genes: gndA

7. 6-Phospho-D-glucono-1,5-lactone lactonohydrolase (MNXR4190_i), EC 3.1.1.31
   H2O + 6-O-phosphono-D-glucono-1,5-lactone ⇌ H(+) + 6-phosphonatooxy-D-gluconate  (intracellular)
   Genes: LAB52_RS03360

8. ATP:D-Gluconate 6-phosphotransferase (MNXR2794_i), EC 2.7.1.12
   H(+) + 6-phosphonatooxy-D-gluconate + ADP ⇌ ATP + D-gluconate  (intracellular)
   Genes: LAB52_RS01710

9. D-Fructose-1,6-bisphosphate 1-phosphohydrolase (MNXR39683_i), EC 3.1.3.11
   H2O + D-fructofuranose 1,6-bisphosphate(4-) ⇌ beta-D-fructofuranose 6-phosphate(2-) + phosphate  (intracellular)
   Genes: pfkA

10. ADP:D-fructose-6-phosphate 1-phosphotransferase (MNXR39702_i), EC 2.7.1.146
   H(+) + AMP + D-fructofuranose 1,6-bisphosphate(4-) ⇌ ADP + beta-D-fructofuranose 6-phosphate(2-)  (intracellular)
   Genes: pfkA

11. R02750 (MNXR34453_i), EC 2.7.1.15
   H(+) + 2-deoxy-D-ribofuranose 5-phosphate(2-) + ADP ⇌ ATP + Deoxyribose  (intracellular)
   Genes: rbsK

12. ATP:D-ribose-5-phosphate diphosphotransferase (MNXR55861_i), EC 2.7.6.1
   H(+) + AMP + 5-phosphoribosyl diphosphate ⇌ ATP + D-ribose 5-phosphate  (intracellular)
   Genes: LAB52_RS00665 or LAB52_RS01130

13. ATP:D-ribose 5-phosphotransferase (MNXR57089_i), EC 2.7.1.15
   H(+) + ADP + D-ribose 5-phosphate ⇌ ATP + beta-D-ribose  (intracellular)
   Genes: rbsK

14. D-ribose-5-phosphate aldose-ketose-isomerase (MNXR55894_i), EC 5.3.1.20, 5.3.1.6
   D-ribulose 5-phosphate(2-) ⇌ D-ribose 5-phosphate  (intracellular)
   Genes: rpiA

15. D-Ribose 1,5-phosphomutase (MNXR55844_i), EC 5.4.2.2, 5.4.2.7
   alpha-D-ribose 1-phosphate(2-) ⇌ D-ribose 5-phosphate  (intracellular)
   Genes: LAB52_RS03520

16. D-Ribulose-5-phosphate 3-epimerase (MNXR4653_i), EC 5.1.3.1
   D-xylulose 5-phosphate(2-) ⇌ D-ribulose 5-phosphate(2-)  (intracellular)
   Genes: rpe

Genes: LAB52_RS07890, pfkA, LAB52_RS03880, rbsK, LAB52_RS00665, LAB52_RS01130, rpiA, rpe, gndA, LAB52_RS03360, zwf, LAB52_RS01710, LAB52_RS03520